A KEGG organism pathway
Organism: Pleionea litopenaei (Prokaryotes > Bacteria > other Gammaproteobacteria > Pleionea) (part 1 of 2)
Derived from the reference map by orthology, which does not show that the pathway is active here.

[Reaction sequence 1]
1. L-Glutamate => L-Glutamyl-tRNA(Glu). tRNA(Glu) + L-Glutamate + ATP <=> L-Glutamyl-tRNA(Glu) + Diphosphate + AMP (R05578, EC 6.1.1.17). Catalysed by glutamyl-tRNA synthetase: gltX (Q9312_03730).
2. L-Glutamyl-tRNA(Glu) => (S)-4-Amino-5-oxopentanoate. L-Glutamyl-tRNA(Glu) + NADPH + H+ <=> (S)-4-Amino-5-oxopentanoate + tRNA(Glu) + NADP+ (R04109, EC 1.2.1.70). Catalysed by glutamyl-tRNA reductase: hemA (Q9312_17845).
3. (S)-4-Amino-5-oxopentanoate => 5-Aminolevulinate. 5-Aminolevulinate <=> (S)-4-Amino-5-oxopentanoate (R02272, EC 5.4.3.8). Catalysed by glutamate-1-semialdehyde 2,1-aminomutase: hemL (Q9312_09545).
4. 5-Aminolevulinate => Porphobilinogen. 2 5-Aminolevulinate <=> Porphobilinogen + 2 H2O (R00036, EC 4.2.1.24). Catalysed by porphobilinogen synthase: hemB (Q9312_12280).
5. Porphobilinogen => Hydroxymethylbilane. 4 Porphobilinogen + H2O <=> Hydroxymethylbilane + 4 Ammonia (R00084, EC 2.5.1.61). Catalysed by hydroxymethylbilane synthase: hemC (Q9312_12990).
6. Hydroxymethylbilane => Uroporphyrinogen III. Hydroxymethylbilane <=> Uroporphyrinogen III + H2O (R03165, EC 4.2.1.75). Catalysed by uroporphyrinogen-III synthase: Q9312_12985.
7. Uroporphyrinogen III => Coproporphyrinogen III. Uroporphyrinogen III <=> Coproporphyrinogen III + 4 CO2 (R03197, EC 4.1.1.37). Catalysed by uroporphyrinogen decarboxylase: hemE (Q9312_14660).
8. Coproporphyrinogen III => Protoporphyrinogen IX. Coproporphyrinogen III + Oxygen <=> Protoporphyrinogen IX + 2 CO2 + 2 H2O (R03220, EC 1.3.3.3). Catalysed by coproporphyrinogen III oxidase: hemF (Q9312_12285). Alternatively: Coproporphyrinogen III + 2 S-Adenosyl-L-methionine <=> Protoporphyrinogen IX + 2 CO2 + 2 L-Methionine + 2 5'-Deoxyadenosine (R06895, EC 1.3.98.3). Catalysed by oxygen-independent coproporphyrinogen III oxidase: hemN (Q9312_06895).
9. Protoporphyrinogen IX => Protoporphyrin. Protoporphyrinogen IX + 3 Acceptor <=> Protoporphyrin + 3 Reduced acceptor (R12605, EC 1.3.99.-). Catalysed by protoporphyrinogen IX oxidase: Q9312_09535.
10. Protoporphyrin => Heme. Protoporphyrin + Fe2+ <=> Heme + 2 H+ (R00310, EC 4.98.1.1). Catalysed by protoporphyrin/coproporphyrin ferrochelatase: hemH (Q9312_04490).

[Reaction sequence 2]
1. Cob(II)yrinate a,c diamide => Adenosyl cobyrinate a,c diamide. 2 ATP + 2 Cob(II)yrinate a,c diamide + [Reduced NADPH---hemoprotein reductase] <=> 2 Triphosphate + 2 Adenosyl cobyrinate a,c diamide + [Oxidized NADPH---hemoprotein reductase] (R12184, EC 2.5.1.17). Catalysed by cob(I)alamin adenosyltransferase: Q9312_06320; cob(I)alamin adenosyltransferase: cobO (Q9312_12695).
2. Adenosyl cobyrinate a,c diamide => Adenosyl cobyrinate hexaamide. Adenosyl cobyrinate a,c diamide + 4 L-Glutamine + 4 ATP + 4 H2O <=> Adenosyl cobyrinate hexaamide + 4 L-Glutamate + 4 Orthophosphate + 4 ADP (R05225, EC 6.3.5.10). Catalysed by adenosylcobyric acid synthase: Q9312_12700.
3. Adenosyl cobyrinate hexaamide => Adenosyl cobinamide. ATP + Adenosyl cobyrinate hexaamide + (R)-1-Aminopropan-2-ol <=> ADP + Orthophosphate + Adenosyl cobinamide (R07302, EC 6.3.1.10). Catalysed by cobalamin biosynthesis protein CobC: Q9312_12670; adenosylcobinamide-phosphate synthase: cbiB (Q9312_12675).
4. Adenosyl cobinamide => Adenosyl cobinamide phosphate. Adenosyl cobinamide + ATP <=> Adenosyl cobinamide phosphate + ADP (R05221, EC 2.7.1.156). Catalysed by adenosylcobinamide kinase / adenosylcobinamide-phosphate guanylyltransferase: cobU (Q9312_12710). Alternatively: Adenosyl cobinamide + GTP <=> Adenosyl cobinamide phosphate + GDP (R06558, EC 2.7.1.156). Catalysed by adenosylcobinamide kinase / adenosylcobinamide-phosphate guanylyltransferase: cobU.
- Alternative to steps 3-4: Adenosyl cobyrinate hexaamide => Adenosyl cobinamide phosphate. Adenosyl cobyrinate hexaamide + D-1-Aminopropan-2-ol O-phosphate + ATP <=> Adenosyl cobinamide phosphate + ADP + Orthophosphate (R06529, EC 6.3.1.10). Catalysed by cobalamin biosynthesis protein CobC: Q9312_12670; adenosylcobinamide-phosphate synthase: cbiB.
5. Adenosyl cobinamide phosphate => Adenosine-GDP-cobinamide. Adenosyl cobinamide phosphate + GTP <=> Adenosine-GDP-cobinamide + Diphosphate (R05222, EC 2.7.7.62). Catalysed by adenosylcobinamide kinase / adenosylcobinamide-phosphate guanylyltransferase: cobU.
6. New starting compound: Dimethylbenzimidazole => N1-(5-Phospho-alpha-D-ribosyl)-5,6-dimethylbenzimidazole. Nicotinate D-ribonucleotide + Dimethylbenzimidazole <=> Nicotinate + N1-(5-Phospho-alpha-D-ribosyl)-5,6-dimethylbenzimidazole + H+ (R04148, EC 2.4.2.21). Catalysed by nicotinate-nucleotide--dimethylbenzimidazole phosphoribosyltransferase: cobT (Q9312_12720).
7. N1-(5-Phospho-alpha-D-ribosyl)-5,6-dimethylbenzimidazole => alpha-Ribazole. N1-(5-Phospho-alpha-D-ribosyl)-5,6-dimethylbenzimidazole + H2O <=> alpha-Ribazole + Orthophosphate (R04594, EC 3.1.3.73). Catalysed by alpha-ribazole phosphatase: Q9312_12705.
8. Adenosine-GDP-cobinamide + alpha-Ribazole => Cobamide coenzyme. Cobamide coenzyme + GMP <=> Adenosine-GDP-cobinamide + alpha-Ribazole (R05223, EC 2.7.8.26). Catalysed by adenosylcobinamide-GDP ribazoletransferase: Q9312_12715.

[Reaction sequence 3]
1. GTP => 2,5-Diamino-6-(5-phospho-D-ribosylamino)pyrimidin-4(3H)-one. GTP + 4 H2O <=> Formate + 2,5-Diamino-6-(5-phospho-D-ribosylamino)pyrimidin-4(3H)-one + 2 Orthophosphate (R00425, EC 3.5.4.25). Catalysed by GTP cyclohydrolase II: ribA (Q9312_09695); 3,4-dihydroxy 2-butanone 4-phosphate synthase / GTP cyclohydrolase II: ribBA (Q9312_15730).
2. 2,5-Diamino-6-(5-phospho-D-ribosylamino)pyrimidin-4(3H)-one => 5-Amino-6-(5'-phosphoribosylamino)uracil. 2,5-Diamino-6-(5-phospho-D-ribosylamino)pyrimidin-4(3H)-one + H2O <=> 5-Amino-6-(5'-phosphoribosylamino)uracil + Ammonia (R03459, EC 3.5.4.26). Catalysed by diaminohydroxyphosphoribosylaminopyrimidine deaminase / 5-amino-6-(5-phosphoribosylamino)uracil reductase: ribD (Q9312_15720).
3. 5-Amino-6-(5'-phosphoribosylamino)uracil => 5-Amino-6-(5'-phospho-D-ribitylamino)uracil. 5-Amino-6-(5'-phospho-D-ribitylamino)uracil + NADP+ <=> 5-Amino-6-(5'-phosphoribosylamino)uracil + NADPH + H+ (R03458, EC 1.1.1.193). Catalysed by diaminohydroxyphosphoribosylaminopyrimidine deaminase / 5-amino-6-(5-phosphoribosylamino)uracil reductase: ribD.
4. 5-Amino-6-(5'-phospho-D-ribitylamino)uracil => 5-Amino-6-(1-D-ribitylamino)uracil. 5-Amino-6-(5'-phospho-D-ribitylamino)uracil + H2O <=> 5-Amino-6-(1-D-ribitylamino)uracil + Orthophosphate (R07280, EC 3.1.3.104). Catalysed by FMN hydrolase / 5-amino-6-(5-phospho-D-ribitylamino)uracil phosphatase: Q9312_13030.
5. New starting compound: D-Ribulose 5-phosphate => L-3,4-Dihydroxybutan-2-one 4-phosphate. D-Ribulose 5-phosphate <=> L-3,4-Dihydroxybutan-2-one 4-phosphate + Formate (R07281, EC 4.1.99.12). Catalysed by 3,4-dihydroxy 2-butanone 4-phosphate synthase / GTP cyclohydrolase II: ribBA.
6. 5-Amino-6-(1-D-ribitylamino)uracil + L-3,4-Dihydroxybutan-2-one 4-phosphate => 6,7-Dimethyl-8-(D-ribityl)lumazine. 5-Amino-6-(1-D-ribitylamino)uracil + L-3,4-Dihydroxybutan-2-one 4-phosphate <=> 6,7-Dimethyl-8-(D-ribityl)lumazine + 2 H2O + Orthophosphate (R04457, EC 2.5.1.78). Catalysed by 6,7-dimethyl-8-ribityllumazine synthase: ribE (Q9312_15735).
7. 6,7-Dimethyl-8-(D-ribityl)lumazine => Riboflavin. 2 6,7-Dimethyl-8-(D-ribityl)lumazine <=> Riboflavin + 5-Amino-6-(1-D-ribitylamino)uracil (R00066, EC 2.5.1.9). Catalysed by riboflavin synthase: Q9312_15725.
8. Riboflavin => FMN. ATP + Riboflavin <=> ADP + FMN (R00549, EC 2.7.1.26). Catalysed by riboflavin kinase / FMN adenylyltransferase: ribF (Q9312_01255).
9. FMN => FAD. ATP + FMN <=> Diphosphate + FAD (R00161, EC 2.7.7.2). Catalysed by riboflavin kinase / FMN adenylyltransferase: ribF.

[Reaction sequence 4]
1. Chorismate <=> 4-Hydroxybenzoate. 4-Hydroxybenzoate + Pyruvate <=> Chorismate (R01302, EC 4.1.3.40). Catalysed by chorismate lyase: Q9312_14445.
2. 4-Hydroxybenzoate + all-trans-Polyprenyl diphosphate => 4-Hydroxy-3-polyprenylbenzoate. all-trans-Polyprenyl diphosphate + 4-Hydroxybenzoate <=> 4-Hydroxy-3-polyprenylbenzoate + Diphosphate (R05000, EC 2.5.1.39). Catalysed by 4-hydroxybenzoate polyprenyltransferase: ubiA (Q9312_14450).
3. 4-Hydroxy-3-polyprenylbenzoate => 2-Polyprenylphenol. 2-Polyprenylphenol + CO2 <=> 4-Hydroxy-3-polyprenylbenzoate (R04985, EC 4.1.1.98). Catalysed by 4-hydroxy-3-polyprenylbenzoate decarboxylase: ubiD (Q9312_12245); flavin prenyltransferase: Q9312_06875.
4. 2-Polyprenylphenol => 2-Polyprenyl-6-hydroxyphenol. 2-Polyprenylphenol + NADPH + H+ + Oxygen <=> 2-Polyprenyl-6-hydroxyphenol + NADP+ + H2O (R08768, EC 1.14.13.240). Catalysed by 2-polyprenylphenol 6-hydroxylase: Q9312_13430.
5. 2-Polyprenyl-6-hydroxyphenol => 2-Polyprenyl-6-methoxyphenol. 2-Polyprenyl-6-hydroxyphenol + S-Adenosyl-L-methionine <=> 2-Polyprenyl-6-methoxyphenol + S-Adenosyl-L-homocysteine (R08769, EC 2.1.1.222). Catalysed by 2-polyprenyl-6-hydroxyphenyl methylase / 3-demethylubiquinone-9 3-methyltransferase: ubiG (Q9312_18645).
6. 2-Polyprenyl-6-methoxyphenol => 2-Methoxy-6-all-trans-polyprenyl-1,4-benzoquinol. 2-Polyprenyl-6-methoxyphenol + Oxygen <=> 2-Methoxy-6-all-trans-polyprenyl-1,4-benzoquinol + H2O (R12658, EC 1.14.13.-). Catalysed by 2-octaprenyl-6-methoxyphenol hydroxylase: ubiH (Q9312_13425).
7. 2-Methoxy-6-all-trans-polyprenyl-1,4-benzoquinol => 5-Methoxy-2-methyl-3-(all-trans-polyprenyl)benzene-1,4-diol. S-Adenosyl-L-methionine + 2-Methoxy-6-all-trans-polyprenyl-1,4-benzoquinol <=> S-Adenosyl-L-homocysteine + 5-Methoxy-2-methyl-3-(all-trans-polyprenyl)benzene-1,4-diol (R09737, EC 2.1.1.201). Catalysed by demethylmenaquinone methyltransferase / 2-methoxy-6-polyprenyl-1,4-benzoquinol methylase: ubiE (Q9312_14570).
8. 5-Methoxy-2-methyl-3-(all-trans-polyprenyl)benzene-1,4-diol => 3-Demethylubiquinol. 5-Methoxy-2-methyl-3-(all-trans-polyprenyl)benzene-1,4-diol + Reduced acceptor + Oxygen <=> 3-Demethylubiquinol + Acceptor + H2O (R12067, EC 1.14.99.60). Catalysed by 3-demethoxyubiquinol 3-hydroxylase: coq7 (Q9312_11475).
9. 3-Demethylubiquinol => Ubiquinol. S-Adenosyl-L-methionine + 3-Demethylubiquinol <=> S-Adenosyl-L-homocysteine + Ubiquinol (R12657, EC 2.1.1.64). Catalysed by 2-polyprenyl-6-hydroxyphenyl methylase / 3-demethylubiquinone-9 3-methyltransferase: ubiG.

[Reaction sequence 5]
1. L-Glutamyl-tRNA(Glu) => (S)-4-Amino-5-oxopentanoate. Reaction R04109 (hemA), as in step 2 of reaction sequence 1.
2. (S)-4-Amino-5-oxopentanoate => 5-Aminolevulinate. Reaction R02272 (hemL), as in step 3 of reaction sequence 1.
3. 5-Aminolevulinate => Porphobilinogen. Reaction R00036 (hemB), as in step 4 of reaction sequence 1.
4. Porphobilinogen => Hydroxymethylbilane. Reaction R00084 (hemC), as in step 5 of reaction sequence 1.
5. Hydroxymethylbilane => Uroporphyrinogen III. Reaction R03165 (Q9312_12985), as in step 6 of reaction sequence 1.
6. Uroporphyrinogen III => Precorrin 2. 2 S-Adenosyl-L-methionine + Uroporphyrinogen III <=> 2 S-Adenosyl-L-homocysteine + Precorrin 2 (R03194, EC 2.1.1.107). Catalysed by uroporphyrin-III C-methyltransferase / precorrin-2 dehydrogenase / sirohydrochlorin ferrochelatase: cysG (Q9312_07630); uroporphyrin-III C-methyltransferase: Q9312_12980.
7. Precorrin 2 => Sirohydrochlorin. Precorrin 2 + NAD+ <=> Sirohydrochlorin + NADH + H+ (R03947, EC 1.3.1.76). Catalysed by uroporphyrin-III C-methyltransferase / precorrin-2 dehydrogenase / sirohydrochlorin ferrochelatase: cysG.
8. Sirohydrochlorin => Siroheme. Siroheme + 2 H+ <=> Fe2+ + Sirohydrochlorin (R02864, EC 4.99.1.4). Catalysed by uroporphyrin-III C-methyltransferase / precorrin-2 dehydrogenase / sirohydrochlorin ferrochelatase: cysG.

[Reaction sequence 6 (genes listed for only part of it)]
1. GTP => Formamidopyrimidine nucleoside triphosphate. GTP + H2O <=> Formamidopyrimidine nucleoside triphosphate (R00428, EC 3.5.4.16). Catalysed by GTP cyclohydrolase IA: folE (Q9312_04655), folE (Q9312_18285).
2. Formamidopyrimidine nucleoside triphosphate => 2,5-Diaminopyrimidine nucleoside triphosphate. Formamidopyrimidine nucleoside triphosphate + H2O <=> 2,5-Diaminopyrimidine nucleoside triphosphate + Formate (R05046, EC 3.5.4.16). Catalysed by GTP cyclohydrolase IA: folE.
3. 2,5-Diaminopyrimidine nucleoside triphosphate <=> 2,5-Diamino-6-(5'-triphosphoryl-3',4'-trihydroxy-2'-oxopentyl)-amino-4-oxopyrimidine (R05048, EC 3.5.4.16). Catalysed by GTP cyclohydrolase IA: folE.
4. 2,5-Diamino-6-(5'-triphosphoryl-3',4'-trihydroxy-2'-oxopentyl)-amino-4-oxopyrimidine => 7,8-Dihydroneopterin 3'-triphosphate. 7,8-Dihydroneopterin 3'-triphosphate + H2O <=> 2,5-Diamino-6-(5'-triphosphoryl-3',4'-trihydroxy-2'-oxopentyl)-amino-4-oxopyrimidine (R04639, EC 3.5.4.16). Catalysed by GTP cyclohydrolase IA: folE.
5. 7,8-Dihydroneopterin 3'-triphosphate => Dihydroneopterin phosphate. Reaction R04638. No gene is listed for this step.
6. Dihydroneopterin phosphate => 7,8-Dihydroneopterin. Reaction R04621. No gene is listed for this step.
- Alternative to steps 5-6: 7,8-Dihydroneopterin 3'-triphosphate => 7,8-Dihydroneopterin. 7,8-Dihydroneopterin 3'-triphosphate + 3 H2O <=> 7,8-Dihydroneopterin + 3 Orthophosphate (R04620, EC 3.1.3.1). Catalysed by alkaline phosphatase: Q9312_14485; alkaline phosphatase D: Q9312_06815, family.
7. 7,8-Dihydroneopterin => 6-(Hydroxymethyl)-7,8-dihydropterin. 7,8-Dihydroneopterin <=> Glycolaldehyde + 6-(Hydroxymethyl)-7,8-dihydropterin (R03504, EC 4.1.2.25). Catalysed by 7,8-dihydroneopterin aldolase/epimerase/oxygenase: folB (Q9312_10175).
8. 6-(Hydroxymethyl)-7,8-dihydropterin => 6-Hydroxymethyl-7,8-dihydropterin diphosphate. ATP + 6-(Hydroxymethyl)-7,8-dihydropterin <=> AMP + 6-Hydroxymethyl-7,8-dihydropterin diphosphate (R03503, EC 2.7.6.3). Catalysed by 2-amino-4-hydroxy-6-hydroxymethyldihydropteridine diphosphokinase: folK (Q9312_09730), folK (Q9312_10170).
9. From the product of step 7: 6-(Hydroxymethyl)-7,8-dihydropterin => Dihydropteroate. 6-(Hydroxymethyl)-7,8-dihydropterin + 4-Aminobenzoate <=> Dihydropteroate + H2O (R03066, EC 2.5.1.15). Catalysed by dihydropteroate synthase: folP (Q9312_14820).
10. From the product of step 8: 6-Hydroxymethyl-7,8-dihydropterin diphosphate => Dihydropteroate. 6-Hydroxymethyl-7,8-dihydropterin diphosphate + 4-Aminobenzoate <=> Diphosphate + Dihydropteroate (R03067, EC 2.5.1.15). Catalysed by dihydropteroate synthase: folP.
11. Dihydropteroate => Dihydrofolate. ATP + Dihydropteroate + L-Glutamate <=> ADP + Orthophosphate + Dihydrofolate (R02237, EC 6.3.2.12, 6.3.2.17). Catalysed by dihydrofolate synthase / folylpolyglutamate synthase: Q9312_01980.
12. Dihydrofolate <=> Tetrahydrofolate. Tetrahydrofolate + NAD+ <=> Dihydrofolate + NADH + H+ (R00936, EC 1.5.1.3). Catalysed by dihydrofolate reductase: folA (Q9312_11040). Alternatively: Tetrahydrofolate + NADP+ <=> Dihydrofolate + NADPH + H+ (R00939, EC 1.5.1.3). Catalysed by dihydrofolate reductase: folA.

[Reaction sequence 7]
1. L-Aspartate => Iminoaspartate. L-Aspartate + Oxygen <=> Iminoaspartate + Hydrogen peroxide (R00481, EC 1.4.3.16). Catalysed by L-aspartate oxidase: nadB (Q9312_06680).
2. Iminoaspartate => Quinolinate. Quinolinate + 2 H2O + Orthophosphate <=> Iminoaspartate + Glycerone phosphate (R04292, EC 2.5.1.72). Catalysed by quinolinate synthase: nadA (Q9312_04905).
3. Quinolinate => Nicotinate D-ribonucleotide. Nicotinate D-ribonucleotide + Diphosphate + CO2 <=> Quinolinate + 5-Phospho-alpha-D-ribose 1-diphosphate (R03348, EC 2.4.2.19). Catalysed by nicotinate-nucleotide pyrophosphorylase (carboxylating): nadC (Q9312_07015).
4. Nicotinate D-ribonucleotide => Deamino-NAD+. ATP + Nicotinate D-ribonucleotide <=> Diphosphate + Deamino-NAD+ (R03005, EC 2.7.7.18). Catalysed by nicotinate-nucleotide adenylyltransferase: Q9312_11820, nadD (Q9312_15170).
5. Deamino-NAD+ => NAD+. ATP + Deamino-NAD+ + Ammonia <=> AMP + Diphosphate + NAD+ (R00189, EC 6.3.1.5). Catalysed by NAD+ synthase: nadE (Q9312_05530). Alternatively: ATP + Deamino-NAD+ + L-Glutamine + H2O <=> AMP + Diphosphate + NAD+ + L-Glutamate (R00257, EC 6.3.5.1). Catalysed by NAD+ synthase (glutamine-hydrolysing): Q9312_11835.

[Reaction sequence 8]
1. UMP <=> UDP. ATP + UMP <=> ADP + UDP (R00158, EC 2.7.4.22). Catalysed by uridylate kinase: pyrH (Q9312_17230).
2. UDP <=> UTP. ATP + UDP <=> ADP + UTP (R00156, EC 2.7.4.6). Catalysed by nucleoside-diphosphate kinase: ndk (Q9312_08080).
3. UTP => CTP. ATP + UTP + Ammonia <=> ADP + Orthophosphate + CTP (R00571, EC 6.3.4.2). Catalysed by CTP synthase: Q9312_06390. Alternatively: ATP + UTP + L-Glutamine + H2O <=> ADP + Orthophosphate + CTP + L-Glutamate (R00573, EC 6.3.4.2). Catalysed by CTP synthase: Q9312_06390.
4. CTP <=> CDP. ATP + CDP <=> ADP + CTP (R00570, EC 2.7.4.6). Catalysed by nucleoside-diphosphate kinase: ndk.

[Reaction sequence 9]
1. Pantothenate => D-4'-Phosphopantothenate. ATP + Pantothenate <=> ADP + D-4'-Phosphopantothenate (R03018, EC 2.7.1.33). Catalysed by type III pantothenate kinase: Q9312_09385.
2. D-4'-Phosphopantothenate => (R)-4'-Phosphopantothenoyl-L-cysteine. CTP + D-4'-Phosphopantothenate + L-Cysteine <=> CMP + Diphosphate + (R)-4'-Phosphopantothenoyl-L-cysteine (R04231, EC 6.3.2.5). Catalysed by phosphopantothenoylcysteine decarboxylase / phosphopantothenate---cysteine ligase: coaBC (Q9312_14785).
3. (R)-4'-Phosphopantothenoyl-L-cysteine => Pantetheine 4'-phosphate. (R)-4'-Phosphopantothenoyl-L-cysteine <=> Pantetheine 4'-phosphate + CO2 (R03269, EC 4.1.1.36). Catalysed by phosphopantothenoylcysteine decarboxylase / phosphopantothenate---cysteine ligase: coaBC.
4. Pantetheine 4'-phosphate => Dephospho-CoA. ATP + Pantetheine 4'-phosphate <=> Diphosphate + Dephospho-CoA (R03035, EC 2.7.7.3). Catalysed by pantetheine-phosphate adenylyltransferase: coaD (Q9312_14670).
5. Dephospho-CoA => CoA. ATP + Dephospho-CoA <=> ADP + CoA (R00130, EC 2.7.1.24). Catalysed by dephospho-CoA kinase: coaE (Q9312_07040).

[Reaction sequence 10]
1. GTP => (8S)-3',8-Cyclo-7,8-dihydroguanosine 5'-triphosphate. GTP + S-Adenosyl-L-methionine + Reduced acceptor <=> (8S)-3',8-Cyclo-7,8-dihydroguanosine 5'-triphosphate + 5'-Deoxyadenosine + L-Methionine + Acceptor (R09394, EC 4.1.99.22). Catalysed by GTP 3',8-cyclase: moaA (Q9312_10565).
2. (8S)-3',8-Cyclo-7,8-dihydroguanosine 5'-triphosphate => Precursor Z. (8S)-3',8-Cyclo-7,8-dihydroguanosine 5'-triphosphate + H2O <=> Precursor Z + Diphosphate (R11372, EC 4.6.1.17). Catalysed by cyclic pyranopterin monophosphate synthase: moaC (Q9312_10555).
3. Precursor Z => Molybdopterin. Precursor Z + 2 Thiocarboxy-[sulfur-carrier protein] <=> Molybdopterin + 2 Sulfur-carrier protein (R09395, EC 2.8.1.12). Catalysed by molybdopterin synthase catalytic subunit: Q9312_10545.
4. Molybdopterin => Adenylated molybdopterin. ATP + Molybdopterin <=> Diphosphate + Adenylated molybdopterin (R09726, EC 2.7.7.75). Catalysed by molybdopterin adenylyltransferase: moaB (Q9312_10560).
5. Adenylated molybdopterin => Molybdoenzyme molybdenum cofactor. Adenylated molybdopterin + Molybdate <=> Molybdoenzyme molybdenum cofactor + AMP + H2O (R09735, EC 2.10.1.1). Catalysed by molybdopterin molybdotransferase: Q9312_10570.

[Reaction sequence 11]
1. IMP => N6-(1,2-Dicarboxyethyl)-AMP. GTP + IMP + L-Aspartate <=> GDP + Orthophosphate + N6-(1,2-Dicarboxyethyl)-AMP (R01135, EC 6.3.4.4). Catalysed by adenylosuccinate synthase: Q9312_08720.
2. N6-(1,2-Dicarboxyethyl)-AMP => AMP. N6-(1,2-Dicarboxyethyl)-AMP <=> Fumarate + AMP (R01083, EC 4.3.2.2). Catalysed by adenylosuccinate lyase: purB (Q9312_03545).
3. AMP => ADP. ATP + AMP <=> 2 ADP (R00127, EC 2.7.4.3). Catalysed by adenylate kinase: adk (Q9312_04495).
4. ADP => ATP. ATP + NDP <=> ADP + Nucleoside triphosphate (R00331, EC 2.7.4.6). Catalysed by nucleoside-diphosphate kinase: ndk.

[Reaction sequence 12]
1. Octanoyl-[acp] => [Lipoyl-carrier protein E2]-N6-octanoyl-L-lysine. Octanoyl-[acp] + Lipoyl-carrier protein E2 <=> [Lipoyl-carrier protein E2]-N6-octanoyl-L-lysine + Acyl-carrier protein (R12427, EC 2.3.1.181). Catalysed by lipoyl(octanoyl) transferase: lipB (Q9312_15220).
2. [Lipoyl-carrier protein E2]-N6-octanoyl-L-lysine => Enzyme N6-(dihydrolipoyl)lysine. [Lipoyl-carrier protein E2]-N6-octanoyl-L-lysine + [Fe-S] cluster scaffold protein carrying a [4Fe-4S]2+ cluster + 2 S-Adenosyl-L-methionine + 2 Reduced [2Fe-2S] ferredoxin + 8 H+ <=> Enzyme N6-(dihydrolipoyl)lysine + [Fe-S] cluster scaffold protein + 2 Hydrogen sulfide + 4 Fe2+ + 2 L-Methionine + 2 5'-Deoxyadenosine + 2 Oxidized [2Fe-2S] ferredoxin (R12423, EC 2.8.1.8). Catalysed by lipoyl synthase: lipA (Q9312_15225).
3. From the substrate of step 1: Octanoyl-[acp] => [Glycine cleavage system H]-N6-octanoyl-L-lysine. Octanoyl-[acp] + Glycine cleavage system H <=> [Glycine cleavage system H]-N6-octanoyl-L-lysine + Acyl-carrier protein (R12428, EC 2.3.1.181). Catalysed by lipoyl(octanoyl) transferase: lipB.
4. [Glycine cleavage system H]-N6-octanoyl-L-lysine => Dihydrolipoylprotein. [Glycine cleavage system H]-N6-octanoyl-L-lysine + [Fe-S] cluster scaffold protein carrying a [4Fe-4S]2+ cluster + 2 S-Adenosyl-L-methionine + 2 Reduced [2Fe-2S] ferredoxin + 8 H+ <=> Dihydrolipoylprotein + [Fe-S] cluster scaffold protein + 2 Hydrogen sulfide + 4 Fe2+ + 2 L-Methionine + 2 5'-Deoxyadenosine + 2 Oxidized [2Fe-2S] ferredoxin (R12424, EC 2.8.1.8). Catalysed by lipoyl synthase: lipA.

The pathway described above: Biosynthesis of cofactors - Pleionea litopenaei
KEGG pathway plei01240
Class: Pathway map
